CS_bin_15_pep (JianfengLiu1/Biohydrogen_GEMs_iMeta): Glycine and Serine Metabolism
Organism: an organism or community that the file does not name
9 reactions and 10 genes.
The model file names no subsystems; reactions are grouped by the subsystem or pathway that their identifiers have in BiGG, VMH, KEGG or MetaCyc, so a group may be only a fragment of its pathway.

reaction | equation | compartment | EC | gene rule | PMID
DSERDHr: D-serine dehydrogenase | NADP+ + D-Serine ⇌ 2-Aminomalonate semialdehyde + H+ + NADPH | cytosol | - | CS_bin_15_GM000199 | -
LSERDHr: L-serine dehydrogenase | NADP+ + L-Serine ⇌ 2-Aminomalonate semialdehyde + H+ + NADPH | cytosol | 1.1.1.276 | CS_bin_15_GM000199 | -
PGCD: Phosphoglycerate dehydrogenase | 3-Phospho-D-glycerate + NAD+ → 3-Phosphohydroxypyruvate + H+ + NADH | cytosol | 1.1.1.95 | CS_bin_15_GM000616 or CS_bin_15_GM000990 | -
PSERT: Phosphoserine transaminase | 3-Phosphohydroxypyruvate + L-Glutamate → 2-Oxoglutarate + O-Phospho-L-serine | cytosol | 2.6.1.52 | CS_bin_15_GM000615 | -
PSP_L: Phosphoserine phosphatase (L-serine) | H2O + O-Phospho-L-serine → Phosphate + L-Serine | cytosol | 3.1.3.3 | - | -
GHMT2r: Glycine hydroxymethyltransferase, reversible | L-Serine + 5,6,7,8-Tetrahydrofolate ⇌ Glycine + H2O + 5,10-Methylenetetrahydrofolate | cytosol | 2.1.2.1 | CS_bin_15_GM001781 | -
GLYAT: Glycine C-acetyltransferase | Acetyl-CoA + Glycine ⇌ L-2-Amino-3-oxobutanoate + CoA | cytosol | 2.3.1.29, 2.3.1.37 | CS_bin_15_GM000770 or CS_bin_15_GM000924 | -
SERD_L: L-serine deaminase | L-Serine → Ammonium + Pyruvate | cytosol | 4.3.1.15, 4.3.1.17, 4.3.1.19 | CS_bin_15_GM000254 or CS_bin_15_GM001266 | -
THRD: L-threonine dehydrogenase | NAD+ + L-Threonine → L-2-Amino-3-oxobutanoate + H+ + NADH | cytosol | 1.1.1.103 | CS_bin_15_GM000151 | -